AGORA2 Streptococcus agalactiae STIR CD 14: Miscellaneous
Organism: Streptococcus agalactiae STIR CD 14
8 reactions and 11 genes.

reaction | equation | compartment | EC | gene rule | PMID
GLYALDPP: D-Glyceraldehyde 3-phosphate phosphatase | L-arginine + Glyceraldehyde 3-phosphate <=> proton + L-N2-(2-Carboxyethyl)arginine + hydrogenphosphate | cytosol | - | SAG0124_RS115990 or SAG0124_RS116105 or murA or WP_001226242.1 | -
H2CO3D: Carboxylic Acid Dissociation | Carbon dioxide + Water <=> proton + Bicarbonate | cytosol | 4.2.1.1 | SAG0124_RS113900 or (QOR44_RS00825 or QOR44_RS02155) | -
OHNADOR: alcohol:NAD+ oxidoreductase | 2-Hydroxymethylnaphthalene + Nicotinamide adenine dinucleotide <=> 2-Naphthaldehyde + proton + Nicotinamide adenine dinucleotide - reduced | cytosol | - | QOR44_RS07990 or SAG0124_RS116665 or SAG0124_RS116660 | -
OHOR: alcohol:NAD+ oxidoreductase | 1-Hydroxymethylnaphthalene + Nicotinamide adenine dinucleotide <=> 1-Naphthaldehyde + proton + Nicotinamide adenine dinucleotide - reduced | cytosol | - | SAG0124_RS116665 or QOR44_RS07990 or SAG0124_RS116660 | -
POHNADOR: primary_alcohol:NAD+ oxidoreductase | Primary alcohol + Nicotinamide adenine dinucleotide <=> Aldehyde + proton + Nicotinamide adenine dinucleotide - reduced | cytosol | - | SAG0124_RS116660 or QOR44_RS07990 or SAG0124_RS116665 | -
SOHOR: Secondary_alcohol:NAD+ oxidoreductase | Secondary alcohol + Nicotinamide adenine dinucleotide <=> proton + Ketone + Nicotinamide adenine dinucleotide - reduced | cytosol | - | QOR44_RS07990 or SAG0124_RS116665 or SAG0124_RS116660 | -
r0610: CTP:D-Tagatose 6-Phosphate 1-Phosphotransferase | D-tagatofuranose 6-phosphate(2-) + CTP <=> D-tagatofuranose 1,6-bisphosphate(4-) + CDP + proton | cytosol | - | SAG0124_RS117740 | -
r0611: ITP:D-Tagatose 6-Phosphate 1-Phosphotransferase | D-tagatofuranose 6-phosphate(2-) + ITP(3-) <=> D-tagatofuranose 1,6-bisphosphate(4-) + proton + IDP(3-) | cytosol | - | SAG0124_RS117740 | -

Genes: SAG0124_RS115990, SAG0124_RS116105, murA, WP_001226242.1, SAG0124_RS113900, QOR44_RS00825, QOR44_RS02155, QOR44_RS07990, SAG0124_RS116665, SAG0124_RS116660, SAG0124_RS117740